# Cardiolipin Biosynthesis CL(18:1(11Z)/20:4(5Z,8Z,11Z,14Z)/18:1(11Z)/20:4(5Z,8Z,11Z,14Z)) (SMP0094185, PW095206)

Organism: Rattus norvegicus
Category: Metabolic

## Description
Cardiolipin (CL) is an important component of the inner mitochondrial membrane where it constitutes about 20% of the total lipid composition. It is essential for the optimal function of numerous enzymes that are involved in mitochondrial energy metabolism (Wikipedia). Cardiolipin biosynthesis occurs mainly in the mitochondria, but there also exists an alternative synthesis route for CDP-diacylglycerol that takes place in the endoplasmic reticulum. This second route may supplement this pathway. All membrane-localized enzymes are coloured dark green in the image. First, dihydroxyacetone phosphate (or glycerone phosphate) from glycolysis is used by the cytosolic enzyme glycerol-3-phosphate dehydrogenase [NAD(+)] to synthesize sn-glycerol 3-phosphate. Second, the mitochondrial outer membrane enzyme glycerol-3-phosphate acyltransferase esterifies an acyl-group to the sn-1 position of sn-glycerol 3-phosphate to form 1-acyl-sn-glycerol 3-phosphate (lysophosphatidic acid or LPA). Third, the enzyme 1-acyl-sn-glycerol-3-phosphate acyltransferase converts LPA into phosphatidic acid (PA or 1,2-diacyl-sn-glycerol 3-phosphate) by esterifying an acyl-group to the sn-2 position of the glycerol backbone. PA is then transferred to the inner mitochondrial membrane to continue cardiolipin synthesis. Fourth, magnesium-dependent phosphatidate cytidylyltransferase catalyzes the conversion of PA into CDP-diacylglycerol. Fifth, CDP-diacylglycerol--glycerol-3-phosphate 3-phosphatidyltransferase synthesizes phosphatidylglycerophosphate (PGP). Sixth, phosphatidylglycerophosphatase and protein-tyrosine phosphatase dephosphorylates PGP to form phosphatidylglycerol (PG). Last, cardiolipin synthase catalyzes the synthesis of cardiolipin by transferring a phosphatidyl group from a second CDP-diacylglycerol to PG. It requires a divalent metal cation cofactor.

## Reactions and transport
1. NADH + Dihydroxyacetone phosphate + Hydrogen Ion => NAD + Glycerol 3-phosphate; enzyme: Glycerol-3-phosphate dehydrogenase [NAD(+)], cytoplasmic (Gpd1l)
2. Glycerol 3-phosphate + cis-Vaccenoyl-CoA => Coenzyme A + LPA(18:1(11Z)/0:0); enzyme: Glycerol-3-phosphate acyltransferase 2, mitochondrial (Gpat2)
3. Arachidonyl-CoA + LPA(18:1(11Z)/0:0) => Coenzyme A + PA(18:1(11Z)/20:4(5Z,8Z,11Z,14Z)); enzyme: 1-acylglycerol-3-phosphate O-acyltransferase 1
4. Transport: PA(18:1(11Z)/20:4(5Z,8Z,11Z,14Z)) [Mitochondrial Outer Membrane] => PA(18:1(11Z)/20:4(5Z,8Z,11Z,14Z)) [Mitochondrial Inner Membrane]
5. Cytidine triphosphate + PA(18:1(11Z)/20:4(5Z,8Z,11Z,14Z)) => CDP-DG(18:1(11Z)/20:4(5Z,8Z,11Z,14Z)) + Pyrophosphate; enzyme: Phosphatidate cytidylyltransferase (Cds2); EC 2.7.7.41
6. CDP-DG(18:1(11Z)/20:4(5Z,8Z,11Z,14Z)) + Glycerol 3-phosphate => Cytidine monophosphate + PGP(18:1(11Z)/20:4(5Z,8Z,11Z,14Z)); enzyme: CDP-diacylglycerol--glycerol-3-phosphate 3-phosphatidyltransferase (Pgs1); EC 2.7.8.5
7. Water + PGP(18:1(11Z)/20:4(5Z,8Z,11Z,14Z)) => PG(18:1(11Z)/20:4(5Z,8Z,11Z,14Z)) + Phosphate; enzyme: Phosphatidylglycerophosphatase and protein-tyrosine phosphatase 1 (Ptpmt1)
8. PG(18:1(11Z)/20:4(5Z,8Z,11Z,14Z)) + CDP-DG(18:1(11Z)/20:4(5Z,8Z,11Z,14Z)) => Cytidine monophosphate + CL(18:1(11Z)/20:4(5Z,8Z,11Z,14Z)/18:1(11Z)/20:4(5Z,8Z,11Z,14Z)); enzyme: Cardiolipin synthase (CMP-forming) (Crls1)

## Linked pathways
Glycolysis via Dihydroxyacetone phosphate

## Proteins
Phosphatidate cytidylyltransferase (Cds2, G3V8W2); Phosphatidylglycerophosphatase and protein-tyrosine phosphatase 1 (Ptpmt1, G3V7B6); CDP-diacylglycerol--glycerol-3-phosphate 3-phosphatidyltransferase (Pgs1, D4A5W8); Cardiolipin synthase (CMP-forming) (Crls1, Q5U2V5); Glycerol-3-phosphate dehydrogenase [NAD(+)] (Gpd1l, D3ZAP9); Glycerol-3-phosphate acyltransferase 2, mitochondrial (Gpat2, D3ZI76); 1-acylglycerol-3-phosphate O-acyltransferase 1

## Metabolites
Arachidonyl-CoA; CDP-DG(18:1(11Z)/20:4(5Z,8Z,11Z,14Z)); CL(18:1(11Z)/20:4(5Z,8Z,11Z,14Z)/18:1(11Z)/20:4(5Z,8Z,11Z,14Z)); Coenzyme A; Cytidine monophosphate; Cytidine triphosphate; Dihydroxyacetone phosphate; Glycerol 3-phosphate; Hydrogen Ion; LPA(18:1(11Z)/0:0); NAD; NADH; PA(18:1(11Z)/20:4(5Z,8Z,11Z,14Z)); PG(18:1(11Z)/20:4(5Z,8Z,11Z,14Z)); PGP(18:1(11Z)/20:4(5Z,8Z,11Z,14Z)); Phosphate; Pyrophosphate; Water; cis-Vaccenoyl-CoA